One subsystem of SRR9274611.asm1 (Gibbons-Lab/2021_microbiome_course_data), a genome-scale metabolic model of an organism or community that the file does not name: 6 reactions and 6 genes.
The model file names no subsystems; reactions are grouped by the subsystem or pathway that their identifiers have in BiGG, VMH, KEGG or MetaCyc, so a group may be only a fragment of its pathway.

reaction | equation | compartment | EC | gene rule | PMID
Se-Adenosylselenohomocysteine hydrolase | H2O + Se-Adenosylselenohomocysteine → Adenosine + Selenohomocysteine | cytosol | 3.3.1.1 | k141_75_30 | -
Se-Adenosylselenohomocysteine hydrolase | H2O + Se-Adenosylselenohomocysteine ⇌ Adenosine + Selenohomocysteine | cytosol | 3.3.1.1 | k141_75_30 | -
Selenate adenylyltransferase | ATP + H+ + Selenate → Adenylylselenate + Diphosphate | cytosol | 2.7.7.4 | k141_61_24 or (k141_61_22 and k141_61_23) | -
Adenylyl-selenate kinase | Adenylylselenate + ATP → 3'-Phosphoadenylylselenate + ADP + H+ | cytosol | 2.7.1.25 | k141_61_24 or (k141_61_22 and k141_61_23) | -
O3-Acetyl-L-serine acetate-lyase (adding hydrogen sulfide), cytosol | O-Acetyl-L-serine + Selenide → Acetate + Selenocysteine | cytosol | 2.5.1.47 | k141_90_29 | -
Selenocysteine lyase (nadph) | NADPH + Selenocysteine → L-Alanine + NADP+ + Selenide | cytosol | - | k141_18_297 | -

Genes: k141_90_29, k141_61_24, k141_61_22, k141_61_23, k141_75_30, k141_18_297

Subsystem: Selenoamino acid metabolism